Plant polysaccharide degradation in Eubacterium ramulus ATCC 29099
Subsystem of AGORA2 Eubacterium ramulus ATCC 29099, a genome-scale metabolic model of Eubacterium ramulus ATCC 29099, version 2.01. It holds 5 reactions and 5 genes.

1. arabinotriose arabinosidase (ARABASE3e), EC 3.2.1.55
   Arabinotriose + 2 H2O => 3 L-arabinose  (extracellular space)
   Genes: g.208433.CDS.3125

2. a-galactosidase (melibiose) (GALS3), EC 3.2.1.22
   H2O + Melibiose => D-Galactose + D-glucose  (cytosol)
   Genes: g.208433.CDS.917 or g.208433.CDS.489

3. a-galactosidase (stachyose) (STYSGH), EC 3.2.1.22
   H2O + Stachyose <=> D-Galactose + Raffinose  (cytosol)
   Genes: g.208433.CDS.917 or g.208433.CDS.489

4. Raffinose galactohydrolase (RAFGH), EC 3.2.1.22
   H2O + Raffinose => D-Galactose + Sucrose  (cytosol)
   Genes: g.208433.CDS.917 or g.208433.CDS.489

5. sucrose hydrolyzing enzyme (SUCR), EC 3.2.1.26
   H2O + Sucrose => D-Fructose + D-glucose  (cytosol)
   Genes: g.208433.CDS.790 or g.208433.CDS.712

Genes: g.208433.CDS.3125, g.208433.CDS.917, g.208433.CDS.489, g.208433.CDS.790, g.208433.CDS.712